Primary amine metabolism in Salmonella enterica subsp enterica serovar Typhimurium str 4 74
Subsystem of AGORA2 Salmonella enterica subsp enterica serovar Typhimurium str 4 74, a genome-scale metabolic model of Salmonella enterica subsp enterica serovar Typhimurium str 4 74, version 2.01. It holds 3 reactions and 3 genes.

1. Octopamine hydro-lyase (deaminating) (OPMNHL)
   p-Hydroxyphenylethanolamine <-> (4-hydroxyphenyl)acetaldehyde + Ammonium  (cytosol)
   Genes: WP_000427827.1 or AX02_RS16225

2. NADH:trimethylamine-N-oxide oxidoreductase, irreversible (FTMAORi)
   FAD + H2O + trimethylamine -> FADH2 + H+ + Trimethylamine N-oxide  (cytosol)
   Genes: AX02_RS24445

3. NADH:trimethylamine-N-oxide oxidorductase, irreversible (NTMAORi)
   2 H+ + NADH + Trimethylamine N-oxide -> H2O + NAD+ + trimethylamine  (cytosol)
   Genes: AX02_RS24445

Genes: AX02_RS24445, WP_000427827.1, AX02_RS16225